# Aminobenzoate degradation - Bacillus subtilis XF-1
KEGG pathway bsx00627
Organism: Bacillus subtilis XF-1 (Prokaryotes > Bacteria > Bacilli > Bacillus)
Genes are placed on KEGG's reference pathway by orthology. The organism may not use every step.
Class: Metabolism > Xenobiotics biodegradation and metabolism

Reactions:
* Benzoyl phosphate => Benzoate. Benzoyl phosphate + H2O <=> Benzoate + Orthophosphate (R01421, EC 3.6.1.7). Catalysed by acylphosphatase: acyP (C663_0788).
* 4-Hydroxy-3-methoxy-benzaldehyde => Vanillate. 4-Hydroxy-3-methoxy-benzaldehyde + NAD+ + H2O <=> Vanillate + NADH + H+ (R05699, EC 1.2.1.67). Catalysed by vanillin dehydrogenase: yfmT (C663_0761).
* Parathion => Paraoxon. Parathion + [Reduced NADPH---hemoprotein reductase] + Oxygen <=> Paraoxon + [Oxidized NADPH---hemoprotein reductase] + Sulfur + H2O (R05259, EC 1.14.14.1). Catalysed by cytochrome P450 / NADPH-cytochrome P450 reductase: cypD (C663_0751), cypE (C663_2550).
* Phenol => 4-Hydroxybenzoate. 4-Hydroxybenzoate <=> Phenol + CO2 (R01238, EC 4.1.1.61). Catalysed by vanillate/4-hydroxybenzoate decarboxylase subunit C: bsdC (C663_0356); flavin prenyltransferase: bsdB (C663_0355); vanillate/4-hydroxybenzoate decarboxylase subunit D: bsdD (C663_0357).
* 3-Hydroxy-5-oxohexanoate => 3-Hydroxy-5-oxohexanoyl-CoA. 3-Hydroxy-5-oxohexanoate + Acetyl-CoA <=> 3-Hydroxy-5-oxohexanoyl-CoA + Acetate (R07832, EC 2.8.3.8). Catalysed by acetate CoA/acetoacetate CoA-transferase alpha subunit: atoD (C663_2031); acetate CoA/acetoacetate CoA-transferase beta subunit: yodR (C663_2030).
